One subsystem of filtered-Reactions.tbl (DriesClose/Validation-PaRMMoSaHN), a genome-scale metabolic model of an organism or community that the file does not name: 19 reactions and 6 genes.

1. 2-phospho-D-glycerate hydro-lyase (phosphoenolpyruvate-forming), EC 4.2.1.11
   2-Phospho-D-glycerate <=> H2O + Phosphoenolpyruvate  (cytosol)
   Genes: EABAIN_01580 or EABAIN_03285

2. ATP:pyruvate 2-O-phosphotransferase, EC 2.7.1.40
   H+ + ADP + Phosphoenolpyruvate => Pyruvate + ATP  (cytosol)
   Genes: EABAIN_07170

3. GTP:pyruvate 2-O-phosphotransferase, EC 2.7.1.40
   H+ + Phosphoenolpyruvate + GDP => Pyruvate + GTP  (cytosol)
   Genes: EABAIN_07170

4. CTP:pyruvate 2-O-phosphotransferase, EC 2.7.1.40
   H+ + Phosphoenolpyruvate + CDP => Pyruvate + CTP  (cytosol)
   Genes: EABAIN_07170

5. UTP:pyruvate 2-O-phosphotransferase, EC 2.7.1.40
   H+ + UDP + Phosphoenolpyruvate => Pyruvate + UTP  (cytosol)
   Genes: EABAIN_07170

6. ITP:pyruvate 2-O-phosphotransferase, EC 2.7.1.40
   H+ + Phosphoenolpyruvate + IDP => Pyruvate + ITP  (cytosol)
   Genes: EABAIN_07170

7. dATP:pyruvate 2-O-phosphotransferase, EC 2.7.1.40
   H+ + Phosphoenolpyruvate + dADP => Pyruvate + dATP  (cytosol)
   Genes: EABAIN_07170

8. dGTP:pyruvate 2-O-phosphotransferase, EC 2.7.1.40
   H+ + Phosphoenolpyruvate + dGDP => Pyruvate + dGTP  (cytosol)
   Genes: EABAIN_07170

9. NTP:pyruvate O2-phosphotransferase, EC 2.7.1.40
   H+ + Phosphoenolpyruvate + NDP => Pyruvate + NTP  (cytosol)
   Genes: EABAIN_07170

10. D-glucose-6-phosphate aldose-ketose-isomerase, EC 5.3.1.9
   D-glucose-6-phosphate <=> D-fructose-6-phosphate  (cytosol)
   Genes: EABAIN_11900

11. beta-D-Glucose 6-phosphate ketol-isomerase, EC 5.3.1.9
   beta-D-Glucose 6-phosphate <=> D-fructose-6-phosphate  (cytosol)
   Genes: EABAIN_11900

12. D-fructose-1,6-bisphosphate D-glyceraldehyde-3-phosphate-lyase (glycerone-phosphate-forming), EC 4.1.2.13, 4.1.2.7
   D-fructose-1,6-bisphosphate <=> Glycerone-phosphate + Glyceraldehyde3-phosphate  (cytosol)
   Genes: EABAIN_10665

13. D-glyceraldehyde-3-phosphate aldose-ketose-isomerase, EC 5.3.1.1
   Glyceraldehyde3-phosphate <=> Glycerone-phosphate  (cytosol)
   Genes: EABAIN_06045

14. Sedoheptulose 1,7-bisphosphate D-glyceraldehyde-3-phosphate-lyase, EC 4.1.2.13, 4.1.2.7
   Sedoheptulose 1,7-bisphosphate <=> Glycerone-phosphate + D-Erythrose4-phosphate  (cytosol)
   Genes: EABAIN_10665

15. D-Fructose 1-phosphate D-glyceraldehyde-3-phosphate-lyase, EC 4.1.2.13, 4.1.2.7
   D-fructose-1-phosphate <=> Glycerone-phosphate + D-Glyceraldehyde  (cytosol)
   Genes: EABAIN_10665

16. beta-D-fructose-1,6-bisphosphate D-glyceraldehyde-3-phosphate-lyase (glycerone-phosphate-forming), EC 4.1.2.13, 4.1.2.7
   1,6-di-O-phosphonato-beta-D-fructofuranose <=> Glycerone-phosphate + Glyceraldehyde3-phosphate  (cytosol)
   Genes: EABAIN_10665

17. alpha-D-Glucose 6-phosphate ketol-isomerase, EC 5.3.1.9
   D-glucose-6-phosphate <=> beta-D-Glucose 6-phosphate  (cytosol)
   Genes: EABAIN_11900

18. 3-Phospho-D-erythronate hydro-lyase, EC 4.2.1.11
   3-Phospho-D-erythronate <=> H2O + Phosphoenol-4-deoxy-3-tetrulosonate  (cytosol)
   Genes: EABAIN_01580 or EABAIN_03285

19. alpha-D-Glucose 6-phosphate ketol-isomerase, EC 5.3.1.9
   6-O-phosphonato-alpha-D-glucopyranose <=> 6-O-phosphonato-beta-D-fructofuranose  (cytosol)
   Genes: EABAIN_11900

Genes: EABAIN_07170, EABAIN_01580, EABAIN_03285, EABAIN_11900, EABAIN_06045, EABAIN_10665

Subsystem: glycolysis V (Pyrococcus)